Heparan sulfate degradation in Mus musculus
Subsystem of Mus musculus (SchroederLabWSU/ecMMU1868-TPS), a genome-scale metabolic model of Mus musculus. It holds 33 reactions and 6 genes.

1. Heparan sulfate proteoglycan protease, lysosome (endosome)
   H2O [lysosome] + Heparan Sulfate Proteoglycan [lysosome] + 0.910841 prot_standard [cytoplasm] => Protein-Linked Serine Residue (Glycosaminoglycan Attachment Site) [lysosome] + Heparan Sulfate, Free Chain [lysosome]

2. N-acetylglucosamine-6-sulfatase, lysosomal
   H2O [lysosome] + Heparan Sulfate, Free Chain [lysosome] + 0.290888 prot_A0A1W2P6W9 [cytoplasm] => H+ [lysosome] + Heparan Sulfate, Degradation Product 1 [lysosome] + Sulfate [lysosome]
   Genes: Gns

3. Heparan-N-sulfatase, lysosomal
   H2O [lysosome] + Heparan Sulfate, Degradation Product 1 [lysosome] + 1.69437 prot_Q9EQ08 [cytoplasm] => H+ [lysosome] + Heparan Sulfate, Degradation Product 2 [lysosome] + Sulfate [lysosome]
   Genes: Sgsh

4. Heparan-glucosaminide N-acetyltransferase, lysosomal
   Acetyl Coenzyme A [cytoplasm] + Heparan Sulfate, Degradation Product 2 [lysosome] + 0.910841 prot_standard [cytoplasm] => CoA [cytoplasm] + H+ [lysosome] + Heparan Sulfate, Degradation Product 3 [lysosome]

5. Alpha-N-acetylglucosaminidase, lysosomal
   H2O [lysosome] + Heparan Sulfate, Degradation Product 3 [lysosome] + 2.69967 prot_O54752 [cytoplasm] => N-Acetyl-D-Glucosamine [lysosome] + Heparan Sulfate, Degradation Product 4 [lysosome]
   Genes: Naglu

6. Alpha-L-iduronidase, lysosomal
   H2O [lysosome] + Heparan Sulfate, Degradation Product 4 [lysosome] + 23.8467 prot_P48441 [cytoplasm] => Heparan Sulfate, Degradation Product 5 [lysosome] + L-Iduronate [lysosome]
   Genes: Idua

7. N-acetylglucosamine-6-sulfatase, lysosomal
   H2O [lysosome] + Heparan Sulfate, Degradation Product 5 [lysosome] + 0.290888 prot_A0A1W2P6W9 [cytoplasm] => H+ [lysosome] + Heparan Sulfate, Degradation Product 6 [lysosome] + Sulfate [lysosome]
   Genes: Gns

8. Heparan-N-sulfatase, lysosomal
   H2O [lysosome] + Heparan Sulfate, Degradation Product 6 [lysosome] + 1.69437 prot_Q9EQ08 [cytoplasm] => H+ [lysosome] + Heparan Sulfate, Degradation Product 7 [lysosome] + Sulfate [lysosome]
   Genes: Sgsh

9. Heparan-glucosaminide N-acetyltransferase, lysosomal
   Acetyl Coenzyme A [cytoplasm] + Heparan Sulfate, Degradation Product 7 [lysosome] + 0.910841 prot_standard [cytoplasm] => CoA [cytoplasm] + H+ [lysosome] + Heparan Sulfate, Degradation Product 8 [lysosome]

10. Alpha-N-acetylglucosaminidase, lysosomal
   H2O [lysosome] + Heparan Sulfate, Degradation Product 8 [lysosome] + 2.69967 prot_O54752 [cytoplasm] => N-Acetyl-D-Glucosamine [lysosome] + Heparan Sulfate, Degradation Product 9 [lysosome]
   Genes: Naglu

11. Beta-glucuronidase, lysosomal
   H2O [lysosome] + Heparan Sulfate, Degradation Product 9 [lysosome] + 0.103049 prot_P12265 [cytoplasm] => D-Glucuronate [lysosome] + Heparan Sulfate, Degradation Product 10 [lysosome]
   Genes: Gusb

12. N-acetylglucosamine-3-sulfatase, lysosomal
   H2O [lysosome] + Heparan Sulfate, Degradation Product 10 [lysosome] + 0.910841 prot_standard [cytoplasm] => H+ [lysosome] + Heparan Sulfate, Degradation Product 11 [lysosome] + Sulfate [lysosome]

13. N-acetylglucosamine-3-sulfatase, lysosomal (reversible)
   H+ [lysosome] + Heparan Sulfate, Degradation Product 11 [lysosome] + 0.910841 prot_standard [cytoplasm] + Sulfate [lysosome] => H2O [lysosome] + Heparan Sulfate, Degradation Product 10 [lysosome]

14. N-acetylglucosamine-6-sulfatase, lysosomal
   H2O [lysosome] + Heparan Sulfate, Degradation Product 11 [lysosome] + 0.290888 prot_A0A1W2P6W9 [cytoplasm] => H+ [lysosome] + Heparan Sulfate, Degradation Product 12 [lysosome] + Sulfate [lysosome]
   Genes: Gns

15. Heparan-N-sulfatase, lysosomal
   H2O [lysosome] + Heparan Sulfate, Degradation Product 12 [lysosome] + 1.69437 prot_Q9EQ08 [cytoplasm] => H+ [lysosome] + Heparan Sulfate, Degradation Product 13 [lysosome] + Sulfate [lysosome]
   Genes: Sgsh

16. Heparan-glucosaminide N-acetyltransferase, lysosomal
   Acetyl Coenzyme A [cytoplasm] + Heparan Sulfate, Degradation Product 13 [lysosome] + 0.910841 prot_standard [cytoplasm] => CoA [cytoplasm] + H+ [lysosome] + Heparan Sulfate, Degradation Product 14 [lysosome]

17. Alpha-N-acetylglucosaminidase, lysosomal
   H2O [lysosome] + Heparan Sulfate, Degradation Product 14 [lysosome] + 2.69967 prot_O54752 [cytoplasm] => N-Acetyl-D-Glucosamine [lysosome] + Heparan Sulfate, Degradation Product 15 [lysosome]
   Genes: Naglu

18. Iduronate-2-sulfatase, lysosomal
   H2O [lysosome] + Heparan Sulfate, Degradation Product 15 [lysosome] + 0.799958 prot_F6X9C5 [cytoplasm] => H+ [lysosome] + Heparan Sulfate, Degradation Product 16 [lysosome] + Sulfate [lysosome]
   Genes: Ids

19. Alpha-L-iduronidase, lysosomal
   H2O [lysosome] + Heparan Sulfate, Degradation Product 16 [lysosome] + 23.8467 prot_P48441 [cytoplasm] => Heparan Sulfate, Degradation Product 17 [lysosome] + L-Iduronate [lysosome]
   Genes: Idua

20. N-acetylglucosamine-3-sulfatase, lysosomal
   H2O [lysosome] + Heparan Sulfate, Degradation Product 17 [lysosome] + 0.910841 prot_standard [cytoplasm] => H+ [lysosome] + Heparan Sulfate, Degradation Product 18 [lysosome] + Sulfate [lysosome]

21. Heparan-N-sulfatase, lysosomal
   H2O [lysosome] + Heparan Sulfate, Degradation Product 18 [lysosome] + 1.69437 prot_Q9EQ08 [cytoplasm] => H+ [lysosome] + Heparan Sulfate, Degradation Product 19 [lysosome] + Sulfate [lysosome]
   Genes: Sgsh

22. Heparan-glucosaminide N-acetyltransferase, lysosomal
   Acetyl Coenzyme A [cytoplasm] + Heparan Sulfate, Degradation Product 19 [lysosome] + 0.910841 prot_standard [cytoplasm] => CoA [cytoplasm] + H+ [lysosome] + Heparan Sulfate, Degradation Product 20 [lysosome]

23. Alpha-N-acetylglucosaminidase, lysosomal
   H2O [lysosome] + Heparan Sulfate, Degradation Product 20 [lysosome] + 2.69967 prot_O54752 [cytoplasm] => N-Acetyl-D-Glucosamine [lysosome] + Idoa2S-Beta-1,4-GlcNac(3S)-Alpha-1,4-Glca-Beta-1,3-Gal-Beta-1,3-Gal-Beta-1,4-Xylose [lysosome]
   Genes: Naglu

24. Iduronate-2-sulfatase, lysosomal
   H2O [lysosome] + Idoa2S-Beta-1,4-GlcNac(3S)-Alpha-1,4-Glca-Beta-1,3-Gal-Beta-1,3-Gal-Beta-1,4-Xylose [lysosome] + 0.799958 prot_F6X9C5 [cytoplasm] => H+ [lysosome] + Idoa-Beta-1,4-GlcNac(3S)-Alpha-1,4-Glca-Beta-1,3-Gal-Beta-1,3-Gal-Beta-1,4-Xylose [lysosome] + Sulfate [lysosome]
   Genes: Ids

25. Alpha-L-iduronidase, lysosomal
   H2O [lysosome] + Idoa-Beta-1,4-GlcNac(3S)-Alpha-1,4-Glca-Beta-1,3-Gal-Beta-1,3-Gal-Beta-1,4-Xylose [lysosome] + 23.8467 prot_P48441 [cytoplasm] => GlcNac(3S)-Alpha-1,4-Glca-Beta-1,3-Gal-Beta-1,3-Gal-Beta-1,4-Xylose [lysosome] + L-Iduronate [lysosome]
   Genes: Idua

26. N-acetylglucosamine-3-sulfatase, lysosomal
   H2O [lysosome] + GlcNac(3S)-Alpha-1,4-Glca-Beta-1,3-Gal-Beta-1,3-Gal-Beta-1,4-Xylose [lysosome] + 0.910841 prot_standard [cytoplasm] => H+ [lysosome] + GlcNac-Glca-(Gal)2-Xyl [lysosome] + Sulfate [lysosome]

27. Alpha-N-acetylglucosaminidase, lysosomal
   H2O [lysosome] + GlcNac-Glca-(Gal)2-Xyl [lysosome] + 2.69967 prot_O54752 [cytoplasm] => N-Acetyl-D-Glucosamine [lysosome] + Glca-Beta-1,3-Gal-Beta-1,3-Gal-Beta-1,4-Xylose [lysosome]
   Genes: Naglu

28. Degradation of proteoglycan linkage region, lysosomal
   3 H2O [lysosome] + Glca-Beta-1,3-Gal-Beta-1,3-Gal-Beta-1,4-Xylose [lysosome] + 0.910841 prot_standard [cytoplasm] => 2 D-Galactose [lysosome] + D-Glucuronate [lysosome] + Aldehydo-D-Xylose [lysosome]

29. N-acetylglucosamine-3-sulfatase, lysosomal (reversible)
   H+ [lysosome] + GlcNac-Glca-(Gal)2-Xyl [lysosome] + 0.910841 prot_standard [cytoplasm] + Sulfate [lysosome] => H2O [lysosome] + GlcNac(3S)-Alpha-1,4-Glca-Beta-1,3-Gal-Beta-1,3-Gal-Beta-1,4-Xylose [lysosome]

30. N-acetylglucosamine-3-sulfatase, lysosomal (reversible)
   H+ [lysosome] + Heparan Sulfate, Degradation Product 18 [lysosome] + 0.910841 prot_standard [cytoplasm] + Sulfate [lysosome] => H2O [lysosome] + Heparan Sulfate, Degradation Product 17 [lysosome]

31. N-acetylglucosamine-6-sulfatase, lysosomal (reversible)
   H+ [lysosome] + Heparan Sulfate, Degradation Product 1 [lysosome] + 0.290888 prot_A0A1W2P6W9 [cytoplasm] + Sulfate [lysosome] => H2O [lysosome] + Heparan Sulfate, Free Chain [lysosome]
   Genes: Gns

32. N-acetylglucosamine-6-sulfatase, lysosomal (reversible)
   H+ [lysosome] + Heparan Sulfate, Degradation Product 6 [lysosome] + 0.290888 prot_A0A1W2P6W9 [cytoplasm] + Sulfate [lysosome] => H2O [lysosome] + Heparan Sulfate, Degradation Product 5 [lysosome]
   Genes: Gns

33. N-acetylglucosamine-6-sulfatase, lysosomal (reversible)
   H+ [lysosome] + Heparan Sulfate, Degradation Product 12 [lysosome] + 0.290888 prot_A0A1W2P6W9 [cytoplasm] + Sulfate [lysosome] => H2O [lysosome] + Heparan Sulfate, Degradation Product 11 [lysosome]
   Genes: Gns